AGORA2 Escherichia coli DEC12A: Methionine and cysteine metabolism
Organism: Escherichia coli DEC12A
29 reactions and 38 genes.

1. homoserine O-succinyltransferase (HSST), EC 2.3.1.46
   L-homoserine + Succinyl-CoA → Coenzyme A + O-Succinyl-L-homoserine  (cytosol)
   Genes: 868191.3.4680.peg

2. O-succinylhomoserine lyase reversible (SHSL1r), EC 4.2.99.9
   L-cysteine + O-Succinyl-L-homoserine ⇌ L-cystathionine + proton + Succinate  (cytosol)
   Genes: WP_001298967.1 or BE86_RS03845

3. cystathionine b-lyase (CYSTL), EC 4.4.1.8
   L-cystathionine + Water → L-homocysteine + Ammonium + Pyruvate  (cytosol)
   Genes: 868191.3.3610_18.peg

4. Cystathionine Beta-Synthase (CYSTS), EC 4.2.1.22
   L-homocysteine + L-serine → L-cystathionine + Water  (cytosol)
   Genes: 868191.3.2906_5.peg or 868191.3.2912_7.peg

5. Methionine Synthase (METS), EC 2.1.1.13
   5-Methyltetrahydrofolate + L-homocysteine → proton + L-methionine + 5,6,7,8-Tetrahydrofolate  (cytosol)
   Genes: 868191.3.4687.peg

6. Methionine Adenosyltransferase (METAT), EC 2.5.1.6
   ATP + Water + L-methionine → S-Adenosyl-L-methionine + hydrogenphosphate + Diphosphate  (cytosol)
   Genes: BE86_RS09080

7. Methyltransferase (5MTHCYST), EC 2.1.1.-
   5 Methyltetrahydropteroyltri L glutamate + S-Adenosyl-L-homocysteine + proton ⇌ S-Adenosyl-L-methionine + Tetrahydropteroyltri L glutamate  (cytosol)
   Genes: BE86_RS04445

8. S-adenosyl-L-methionine:(S)-coclaurine-N-methyltransferase (AMETCMT)
   S-Adenosyl-L-methionine + (S)-Coclaurine ⇌ S-Adenosyl-L-homocysteine + proton + (S)-N-Methylcoclaurine  (cytosol)
   Genes: WP_001286554.1 or BE86_RS16735

9. S-adenosylhomocysteine nucleosidase reversible (AHCYSNS_r), EC 3.2.2.9
   S-Adenosyl-L-homocysteine + Water ⇌ Adenine + S-Ribosyl-L-homocysteine  (cytosol)
   Genes: BE86_RS23490 and BE86_RS23490

10. S-ribosylhomocysteine cleavage enzyme (RHCCE), EC 4.4.1.21
   S-Ribosyl-L-homocysteine → 4,5-dihydroxy-2,3-pentanedione + L-homocysteine  (cytosol)
   Genes: WP_001130210.1 or BE86_RS10445

11. 5 methyltetrahydropteroyltriglutamate homocysteine S methyltransferase (MTHPTGHM), EC 2.1.1.14
   5 Methyltetrahydropteroyltri L glutamate + L-homocysteine → L-methionine + Tetrahydropteroyltri L glutamate  (cytosol)
   Genes: 868191.3.4494_18.peg

12. methionine g lyase (METGL), EC 4.4.1.11
   Water + L-methionine → 2-Oxobutanoate + Methanethiol + Ammonium  (cytosol)
   Genes: BE86_RS14550

13. O-succinylhomoserine lyase (elimination), reversible (SHSL4r), EC 4.2.99.9
   Water + O-Succinyl-L-homoserine ⇌ 2-Oxobutanoate + proton + Ammonium + Succinate  (cytosol)
   Genes: WP_001298967.1 or BE86_RS03845

14. L-methionine methanethiol-lyase (METML)
   L-methionine ⇌ 2-Aminobut-2-enoate + Methanethiol  (cytosol)
   Genes: BE86_RS14550

15. L-methionine-S-oxide reductase, reversible (METSOXR1r), EC 1.8.4.13, 1.8.4.14
   L-Methionine Sulfoxide + Reduced thioredoxin ⇌ Water + L-methionine + Oxidized thioredoxin  (cytosol)
   Genes: BE86_RS01950

16. cysteine synthase (Thiosulfate) (CYSS3r), EC 2.5.1.47
   O-Acetyl-L-serine + Reduced thioredoxin + thiosulfate(2-) ⇌ Acetate + L-cysteine + proton + Sulfite + Oxidized thioredoxin  (cytosol)
   Genes: BE86_RS11620

17. Cysteine Desulfhydrase (CYSDS), EC 4.4.1.1
   L-cysteine + Water → Hydrogen sulfide + Ammonium + Pyruvate  (cytosol)
   Genes: BE86_RS08565 or WP_001295517.1

18. cysteine synthase (CYSS), EC 2.5.1.47
   O-Acetyl-L-serine + Hydrogen sulfide → Acetate + L-cysteine + proton  (cytosol)
   Genes: 868191.3.2906_5.peg or 868191.3.2912_7.peg

19. Cysteine Transaminase (CYSTA), EC 2.6.1.1, 2.6.1.3
   2-Oxoglutarate + L-cysteine ⇌ L-glutamate + 3-mercaptopyruvate  (cytosol)
   Genes: WP_000612044.1

20. 2-keto-4-methylthiobutyrate transamination (UNK3), EC 2.6.1.5, 2.6.1.57
   2-keto-4-methylthiobutyrate + L-glutamate → 2-Oxoglutarate + L-methionine  (cytosol)
   Genes: BE86_RS21405

21. 3-Mercaptopyruvate:Cyanide Sulfurtransferase (HMR_6515), EC 2.8.1.2
   3-mercaptopyruvate + Sulfite → Pyruvate + thiosulfate(2-)  (cytosol)
   Genes: BE86_RS20470 or WP_000951213.1

22. 3-sulfolactate bisulfite-lyase (SLBSL)
   3-Sulfolactate ⇌ proton + Pyruvate + Sulfite  (cytosol)
   Genes: WP_001237796.1 or BE86_RS16245

23. 3-Mercaptolactate:NAD+ Oxidoreductase (MCLOR), EC 1.1.1.27
   3-Mercaptolactate + Nicotinamide adenine dinucleotide ⇌ proton + 3-mercaptopyruvate + Nicotinamide adenine dinucleotide - reduced  (cytosol)
   Genes: BE86_RS05580

24. 3-Mercaptopyruvate Sulfurtransferase (MCPST), EC 2.8.1.2
   hydrogen cyanide + 3-mercaptopyruvate → proton + Pyruvate + thiocyanate  (cytosol)
   Genes: BE86_RS20470 or WP_000951213.1

25. O-Acetyl-L-homoserine succinate-lyase (adding cysteine) (METB1), EC 2.5.1.48
   O-Acetyl-L-homoserine + L-cysteine → Acetate + L-cystathionine + proton  (cytosol)
   Genes: 868191.3.4612.peg

26. S-adenosyl-L-methionine:S-adenosyl-L-methionine 3-amino-3-carboxypropyltransferase (AMTH3A3CPT)
   3 S-Adenosyl-L-methionine ⇌ 3 5-Methylthioadenosine + 4 proton + Nicotianamine  (cytosol)
   Genes: BE86_RS11620

27. RE3009C
   Phosphoadenosine phosphosulfate + Reduced thioredoxin → 2 proton + adenosine 3,5-bismonophosphate(4-) + Sulfite + Oxidized thioredoxin  (cytosol)
   Genes: (BE86_RS10070 and unknown gene) or (WP_000534648.1 or WP_000526490.1 or WP_000213028.1)

28. Serine acetyltransferase (EC 2.3.1.30) (SERATi)
   Acetyl-CoA + L-serine → O-Acetyl-L-serine + Coenzyme A  (cytosol)
   Genes: 868191.3.4266_1.peg or 868191.3.482_4.peg

29. L-Serine Ammonia-Lyase Ec:4.3.1.17 (r0060)
   L-serine → Ammonium + Pyruvate  (cytosol)
   Genes: WP_000622115.1 or ((BE86_RS09900 or BE86_RS15375 or BE86_RS07975) and (BE86_RS07975 or BE86_RS15375 or BE86_RS09900))